Pyrimidine metabolism in Bacillus infantis NRRL B 14911
Subsystem of EMBL GEMs Bacillus infantis NRRL B 14911, a genome-scale metabolic model of Bacillus infantis NRRL B 14911. It holds 4 reactions and 4 genes.
The model file names no subsystems; reactions are grouped by the subsystem or pathway that their identifiers have in BiGG, VMH, KEGG or MetaCyc, so a group may be only a fragment of its pathway.

reaction | equation | compartment | EC | gene rule | PMID
DCMP deaminase | DCMP + H+ + H2O <=> DUMP + Ammonium | cytosol | 3.5.4.12 | ACZZZ1_RS18315 [WP_009796227_1] | -
Pyrimidine-nucleoside phosphorylase (cytosine) | Cytosine + Alpha-D-Ribose 1-phosphate => Cytidine + Phosphate | cytosol | 2.4.2.2 | WP_009794757.1 | -
ITP:cytidine 5'-phosphotransferase | Cytidine + ITP => CMP + H+ + IDP | cytosol | 2.7.1.48 | udk [WP_009791706_1] | -
Uridine kinase (ITP:Uridine) | ITP + Uridine => H+ + IDP + UMP | cytosol | 2.7.1.48 | WP_009791449.1 or udk [WP_009791706_1] | -